One subsystem of P. fluorescens SBW25 genome-scale model (Fxe/biomodels), a genome-scale metabolic model of an organism or community that the file does not name: 12 reactions.

reaction | equation | compartment | EC | gene rule | PMID
SsuD2; alkanesulfonate monoxygenase__SsuD; alkanesulfonate monoxygenase | 2-hydroxyethanesulfonate + FADH2 + O2 -> FAD + glycolaldehyde + H2O + sulfite | cytoplasm | 1.14.14.5 | - | -
sulfite reductase-(NADPH) | 3 H2O + hydrogen sulfide + 3 NADP+ <-> 3 H+ + 3 NADPH + sulfite | cytoplasm | 1.8.1.2 | - | -
phosphoadenosine phosphosulfate reductase | adenosine-3',5'-bisphosphate + an oxidized thioredoxin + sulfite <-> a reduced thioredoxin + phosphoadenosine-5'-phosphosulfate | cytoplasm | 1.8.4.8 | - | -
CysQ; 3'-5'-bisphopshate nucleotidase | adenosine-3',5'-bisphosphate + H2O -> AMP + phosphate | cytoplasm | 3.1.3.7 | - | -
SsuD2; alkanesulfonate monoxygenase__SsuD; alkanesulfonate monoxygenase | ethanesulfonate + FADH2 + O2 -> acetaldehyde + FAD + H2O + sulfite | cytoplasm | 1.14.14.5 | - | -
FMN reductase | FMN + H+ + NADPH -> FMNH2 + NADP+ | cytoplasm | 1.5.1.29 | - | -
SsuD2; alkanesulfonate monoxygenase__SsuD; alkanesulfonate monoxygenase | FADH2 + methanesulfonate + O2 -> FAD + formaldehyde + H2O + sulfite | cytoplasm | 1.14.14.5 | - | -
SsuD2; alkanesulfonate monoxygenase__SsuD; alkanesulfonate monoxygenase | FADH2 + O2 + pentanesulfonate -> FAD + H2O + pentanal + sulfite | cytoplasm | 1.14.14.5 | - | -
putative sulfurylase__sulfate adenylyltransferase | ATP + sulfate -> adenosine 5'-phosphosulfate + diphosphate | cytoplasm | 2.7.7.4 | - | -
adenylyl-sulfate kinase | adenosine 5'-phosphosulfate + ATP -> ADP + phosphoadenosine-5'-phosphosulfate | cytoplasm | 2.7.1.25 | - | -
putative taurine dioxygenase__TauD; taurine catabolism dioxygenase__alpha-ketoglutarate-dependent taurine dioxygenase | alpha-ketoglutarate + O2 + taurine -> aminoacetaldehyde + CO2 + succinate + sulfite | cytoplasm | 1.14.11.17 | - | -
thiosulfate sulfurtransferase glpe (ec 2.8.1.1)__thiosulfate sulfurtransferase | hydrogen cyanide + thiosulfate -> sulfite + thiocyanate | cytoplasm | 2.8.1.1 | - | -

Subsystem: Sulfur Metabolism